AGORA2 Enterococcus faecalis B1005: Cholesterol metabolism
Organism: Enterococcus faecalis B1005
4 reactions and 5 genes.

- Dimethylallyl diphosphate + Isopentenyl diphosphate -> Geranyl diphosphate + Diphosphate in the cytosol. Dimethylallyltranstransferase (EC 2.5.1.1), encoded by SMW_RS08210 and unknown genes. Rhea 22411; KEGG R01658; MetaNetX MNXR97512.
- Geranyl diphosphate + Isopentenyl diphosphate -> Farnesyl diphosphate + Diphosphate in the cytosol. Geranyltranstransferase (EC 2.5.1.10), encoded by unknown genes and SMW_RS08210 and unknown gene. Rhea 19364; KEGG R02003; MetaNetX MNXR99634.
- Farnesyl diphosphate + Isopentenyl diphosphate -> 2-trans,6-trans,10-trans-geranylgeranyl diphosphate(3-) + Diphosphate in the cytosol. Farnesyltranstransferase (EC 2.5.1.29), encoded by (SMW_RS13465 or SMW_RS19350) or SMW_RS19345. MetaNetX MNXR55435.
- Farnesyl diphosphate + Isopentenyl diphosphate -> Diphosphate + trans,trans,cis-Geranylgeranyl diphosphate in the cytosol. Farnesyltranstransferase (Trans, Trans, Cis-Geranylgeranyl Diphosphate-Generating) (EC 2.5.1.-), encoded by SMW_RS15320. MetaNetX MNXR99666.

Genes: SMW_RS08210, SMW_RS13465, SMW_RS19350, SMW_RS19345, SMW_RS15320